One subsystem of matlab (LabFisUFV/lista-GEM), a genome-scale metabolic model of an organism or community that the file does not name: 3 reactions and 2 genes.
The model file names no subsystems; reactions are grouped by the subsystem or pathway that their identifiers have in BiGG, VMH, KEGG or MetaCyc, so a group may be only a fragment of its pathway.

reaction | equation | compartment | EC | gene rule | PMID
squalene epoxidase (NAD) | H+ + NADH + oxygen + squalene → (S)-2,3-epoxysqualene + H2O + NAD | endoplasmic reticulum | 1.14.14.17 | ODQ70861.1 | -
squalene epoxidase (NADP) | H+ + NADPH + oxygen + squalene → (S)-2,3-epoxysqualene + H2O + NADP(+) | endoplasmic reticulum | 1.14.14.17 | ODQ70861.1 | -
squalene synthase | 2 farnesyl diphosphate + H+ + NADPH → 2 diphosphate + NADP(+) + squalene | cytoplasm | 2.5.1.21 | ODQ75776.1 | -

Subsystem: Sesquiterpenoid and triterpenoid biosynthesis